Pathway: RNA degradation - Bacillus sp. PGP15
KEGG pathway bapp03018
Organism: Bacillus sp. PGP15 (Prokaryotes > Bacteria > Bacilli > Bacillus)
Derived from the reference map by orthology, which does not show that the pathway is active here.
Only part of this genome's gene assignments is listed here.
Class: Genetic Information Processing > Folding, sorting and degradation

The correct processing, quality control and turnover of cellular RNA molecules are critical to many aspects in the expression of genetic information. In eukaryotes, two major pathways of mRNA decay exist and both pathways are initiated by poly(A) shortening of the mRNA. In the 5' to 3' pathway, this is followed by decapping which then permits the 5' to 3' exonucleolytic degradation of transcripts. In the 3' to 5' pathway, the exosome, a large multisubunit complex, plays a key role. The exosome exists in archaeal cells, too. In bacteria, endoribonuclease E, a key enzyme involved in RNA decay and processing, organizes a protein complex called degradosome. RNase E or R interacts with the phosphate-dependent exoribonuclease polynucleotide phosphorylase, DEAD-box helicases, and additional factors in the RNA-degrading complex.

## Genes
pfkA (MU858_23390): 6-phosphofructokinase 1 [K00850; EC 2.7.1.11]
pnp (MU858_19090): polyribonucleotide nucleotidyltransferase [K00962; EC 2.7.7.8]
rho (MU858_26945): transcription termination factor Rho [K03628]
dnaK (MU858_21945): molecular chaperone DnaK [K04043]
groEL (MU858_01500): chaperonin GroEL [K04077; EC 5.6.1.7]
